One subsystem of Lactobacillus plantarum strain Nizo2776 (Tjmoutinho/Lactobacillus), a genome-scale metabolic model of Lactiplantibacillus plantarum: 18 reactions and 5 genes.
The model file names no subsystems; reactions are grouped by the subsystem or pathway that their identifiers have in BiGG, VMH, KEGG or MetaCyc, so a group may be only a fragment of its pathway.

1. Dodecanoyl-[acyl-carrier protein]:malonyl-CoA C-acyltransferase(decarboxylating, oxoacyl- and enoyl-reducing), EC 1.3.1.9, 2.3.1.86
   NADH + 2 H+ + (2E)-Dodecenoyl-[acp] => NAD + Dodecanoyl-ACP  (cytosol)
   Genes: 1590_._210_._peg_._124

2. dodecanoyl-[acyl-carrier-protein]:malonyl-[acyl-carrier-protein] C-acyltransferase (decarboxylating), EC 2.3.1.179, 2.3.1.180, 2.3.1.41
   Dodecanoyl-ACP + Malonyl-acyl-carrierprotein- => CO2 + 3-oxotetradecanoyl-acp + ACP  (cytosol)
   Genes: (1590_._210_._peg_._114 or 1590_._210_._peg_._906) and 1590_._210_._peg_._118

3. [Acyl-carrier-protein] acetyltransferase
   CoA + H+ + hexadecanoyl-acp <=> Palmitoyl-CoA + ACP  (cytosol)
   Genes: 1590_._210_._peg_._116

4. Malonyl-CoA:[acyl-carrier-protein] S-malonyltransferase, EC 2.3.1.39, 2.3.1.85, 2.3.1.86
   H+ + Malonyl-CoA + ACP <=> CoA + Malonyl-acyl-carrierprotein-  (cytosol)
   Genes: 1590_._210_._peg_._116

5. butyryl-[acyl-carrier protein]:malonyl-[acyl-carrier-protein] C-acyltransferase (decarboxylating), EC 2.3.1.179, 2.3.1.180, 2.3.1.41
   Butyryl-ACP + Malonyl-acyl-carrierprotein- => CO2 + 3-Oxohexanoyl-[acp] + ACP  (cytosol)
   Genes: (1590_._210_._peg_._114 or 1590_._210_._peg_._906) and 1590_._210_._peg_._118

6. acetyl-CoA:[acyl-carrier-protein] S-acetyltransferase, EC 2.3.1.179, 2.3.1.180, 2.3.1.38
   Acetyl-CoA + ACP <=> CoA + Acetyl-ACP  (cytosol)
   Genes: (1590_._210_._peg_._114 or 1590_._210_._peg_._906) and 1590_._210_._peg_._118

7. Acyl-[acyl-carrier-protein]:malonyl-[acyl-carrier-protein] C-acyltransferase (decarboxylating), EC 2.3.1.179, 2.3.1.180, 2.3.1.41
   Malonyl-acyl-carrierprotein- + Acetyl-ACP => CO2 + Acetoacetyl-ACP + ACP  (cytosol)
   Genes: (1590_._210_._peg_._114 or 1590_._210_._peg_._906) and 1590_._210_._peg_._118

8. hexanoyl-[acyl-carrier protein]:malonyl-[acyl-carrier-protein] C-acyltransferase (decarboxylating), EC 2.3.1.179, 2.3.1.180, 2.3.1.41
   H+ + Hexanoyl-ACP + Malonyl-acyl-carrierprotein- => CO2 + 3-oxooctanoyl-acp + ACP  (cytosol)
   Genes: (1590_._210_._peg_._114 or 1590_._210_._peg_._906) and 1590_._210_._peg_._118

9. Decanoyl-[acyl-carrier protein]:malonyl-[acyl-carrier-protein] C-acyltransferase (decarboxylating), EC 2.3.1.179, 2.3.1.180, 2.3.1.41
   Decanoyl-ACP + Malonyl-acyl-carrierprotein- => CO2 + 3-oxododecanoyl-acp + ACP  (cytosol)
   Genes: (1590_._210_._peg_._114 or 1590_._210_._peg_._906) and 1590_._210_._peg_._118

10. Tetradecanoyl-[acyl-carrier protein]:malonyl-[acyl-carrier-protein] C-acyltransferase (decarboxylating), EC 2.3.1.179, 2.3.1.180, 2.3.1.41
   Myristoyl-ACP + Malonyl-acyl-carrierprotein- => CO2 + 3-oxohexadecanoyl-acp + ACP  (cytosol)
   Genes: (1590_._210_._peg_._114 or 1590_._210_._peg_._906) and 1590_._210_._peg_._118

11. Octanoyl-[acyl-carrier protein]:malonyl-[acyl-carrier-protein] C-acyltransferase (decarboxylating), EC 2.3.1.179, 2.3.1.180, 2.3.1.41
   Octanoyl-ACP + Malonyl-acyl-carrierprotein- => CO2 + 3-oxodecanoyl-acp + ACP  (cytosol)
   Genes: (1590_._210_._peg_._114 or 1590_._210_._peg_._906) and 1590_._210_._peg_._118

12. Decanoyl-[acyl-carrier protein]:malonyl-CoA C-acyltransferase(decarboxylating, oxoacyl- and enoyl-reducing), EC 1.3.1.9, 2.3.1.86
   NADH + 2 H+ + (2E)-Decenoyl-[acp] => NAD + Decanoyl-ACP  (cytosol)
   Genes: 1590_._210_._peg_._124

13. Butyryl-[acyl-carrier protein]:malonyl-CoA C-acyltransferase(decarboxylating, oxoacyl- and enoyl-reducing), EC 1.3.1.9, 2.3.1.86
   NADH + 2 H+ + But-2-enoyl-[acyl-carrier protein] => NAD + Butyryl-ACP  (cytosol)
   Genes: 1590_._210_._peg_._124

14. rxn07579, EC 1.3.1.-, 1.3.1.9
   NADH + H+ + (2E)-Octadecenoyl-[acp] <=> NAD + Stearoyl-[acyl-carrier protein]  (cytosol)
   Genes: 1590_._210_._peg_._124

15. Octanoyl-[acyl-carrier protein]:malonyl-CoA C-acyltransferase(decarboxylating, oxoacyl- and enoyl-reducing), EC 1.3.1.9, 2.3.1.86
   NADH + H+ + (2E)-Octenoyl-[acp] => NAD + Octanoyl-ACP  (cytosol)
   Genes: 1590_._210_._peg_._124

16. Hexadecanoyl-[acyl-carrier protein]:malonyl-CoA C-acyltransferase(decarboxylating, oxoacyl- and enoyl-reducing), EC 1.3.1.9, 2.3.1.86
   NADH + H+ + (2E)-Hexadecenoyl-[acp] => NAD + hexadecanoyl-acp  (cytosol)
   Genes: 1590_._210_._peg_._124

17. Tetradecanoyl-[acyl-carrier protein]:malonyl-CoA C-acyltransferase(decarboxylating, oxoacyl- and enoyl-reducing), EC 1.3.1.9, 2.3.1.86
   NADH + 2 H+ + (2E)-Tetradecenoyl-[acp] => NAD + Myristoyl-ACP  (cytosol)
   Genes: 1590_._210_._peg_._124

18. Hexanoyl-[acyl-carrier protein]:malonyl-CoA C-acyltransferase(decarboxylating, oxoacyl- and enoyl-reducing), EC 1.3.1.9, 2.3.1.86
   NADH + H+ + (2E)-Hexenoyl-[acp] => NAD + Hexanoyl-ACP  (cytosol)
   Genes: 1590_._210_._peg_._124

Genes: 1590_._210_._peg_._114, 1590_._210_._peg_._906, 1590_._210_._peg_._118, 1590_._210_._peg_._124, 1590_._210_._peg_._116

Subsystem: Fatty acid biosynthesis